One subsystem of Path2Models BMID000000140501, a genome-scale metabolic model of Streptococcus thermophilus (strain CNRZ 1066): 15 reactions and 23 genes.
The model assigns no subsystems; reactions are grouped by the KEGG pathway of their KEGG reaction, so a group may be only a fragment of its pathway. Arrows are two-way because the pipeline did not curate directions.

1. D-fructose-1,6-bisphosphate D-glyceraldehyde-3-phosphate-lyase (glycerone-phosphate-forming), EC 4.1.2.13
   D-fructofuranose 1,6-bisphosphate(4-) <-> D-glyceraldehyde 3-phosphate + glycerone phosphate  (intracellular)
   Genes: str1899 or MetaCyc_GHWB_1873_MONOMER

2. D-glyceraldehyde-3-phosphate aldose-ketose-isomerase, EC 5.3.1.1
   glycerone phosphate <-> D-glyceraldehyde 3-phosphate  (intracellular)
   Genes: str0488 or MetaCyc_GHWB_534_MONOMER

3. D-Fructose 1-phosphate D-glyceraldehyde-3-phosphate-lyase, EC 4.1.2.13
   D-glyceraldehyde + glycerone phosphate <-> D-fructofuranose 1-phosphate(2-)  (intracellular)
   Genes: str1899 or MetaCyc_GHWB_1873_MONOMER

4. Protein-N(pai)-phosphohistidine:sugar N(pai)-phosphotransferase, EC 2.7.1.69
   2 H(+) + Protein histidine + D-fructofuranose 1-phosphate(2-) <-> beta-D-fructofuranose + Protein N(pi)-phospho-L-histidine  (intracellular)
   Genes: str0401 or str0405 or str0407

5. Protein-N(pai)-phosphohistidine:sugar N(pai)-phosphotransferase, EC 2.7.1.69
   2 H(+) + D-mannopyranose 6-phosphate(2-) + Protein histidine <-> D-mannopyranose + Protein N(pi)-phospho-L-histidine  (intracellular)
   Genes: str0331 or str0332 or str0333

6. ATP:D-mannose 6-phosphotransferase, EC 2.7.1.1, 2.7.1.7
   H(+) + D-mannopyranose 6-phosphate(2-) + ADP <-> D-mannopyranose + ATP  (intracellular)
   Genes: str0331 or str0332 or str0333

7. ATP:D-fructose 6-phosphotransferase, EC 2.7.1.1, 2.7.1.4
   H(+) + ADP + beta-D-fructofuranose 6-phosphate(2-) <-> beta-D-fructofuranose + ATP  (intracellular)
   Genes: str1733 or MetaCyc_GHWB_1706_MONOMER

8. ATP:D-fructose 1-phosphotransferase, EC 2.7.1.3
   H(+) + ADP + D-fructofuranose 1-phosphate(2-) <-> beta-D-fructofuranose + ATP  (intracellular)
   Genes: str0401 or str0405 or str0407

9. ATP:D-fructose-1-phosphate 6-phosphotransferase, EC 2.7.1.56
   H(+) + D-fructofuranose 1,6-bisphosphate(4-) + ADP <-> ATP + D-fructofuranose 1-phosphate(2-)  (intracellular)
   Genes: str0400 or MetaCyc_GHWB_449_MONOMER

10. ATP:D-fructose-6-phosphate 1-phosphotransferase, EC 2.7.1.11
   H(+) + D-fructofuranose 1,6-bisphosphate(4-) + ADP <-> ATP + beta-D-fructofuranose 6-phosphate(2-)  (intracellular)
   Genes: str1197 or MetaCyc_GHWB_1193_MONOMER

11. D-mannose-6-phosphate aldose-ketose-isomerase, EC 5.3.1.8
   beta-D-fructofuranose 6-phosphate(2-) <-> D-mannopyranose 6-phosphate(2-)  (intracellular)
   Genes: str1358 or str1359 or str1732 or MetaCyc_GHWB_1347_MONOMER or MetaCyc_GHWB_1348_MONOMER or MetaCyc_GHWB_1705_MONOMER

12. D-mannose 6-phosphate 1,6-phosphomutase, EC 5.4.2.8
   alpha-D-mannose 1-phosphate(2-) <-> D-mannopyranose 6-phosphate(2-)  (intracellular)
   Genes: MetaCyc_GHWB_1246_MONOMER

13. D-Fructose-1,6-bisphosphate 1-phosphohydrolase, EC 3.1.3.11
   H2O + D-fructofuranose 1,6-bisphosphate(4-) <-> beta-D-fructofuranose 6-phosphate(2-) + phosphate  (intracellular)
   Genes: str1197

14. diphosphate:D-fructose-6-phosphate 1-phosphotransferase, EC 2.7.1.90
   H(+) + D-fructofuranose 1,6-bisphosphate(4-) + phosphate <-> diphosphate(3-) + beta-D-fructofuranose 6-phosphate(2-)  (intracellular)
   Genes: str1197

15. GTP:alpha-D-mannose-1-phosphate guanylyltransferase, EC 2.7.7.13
   H(+) + GTP + alpha-D-mannose 1-phosphate(2-) <-> diphosphate(3-) + GDP-alpha-D-mannose  (intracellular)

Genes: str1899, MetaCyc_GHWB_1873_MONOMER, str0488, MetaCyc_GHWB_534_MONOMER, str1197, MetaCyc_GHWB_1193_MONOMER, str0401, str0405, str0407, str0331, str0332, str0333, str1733, MetaCyc_GHWB_1706_MONOMER, str1358, str1359, str1732, MetaCyc_GHWB_1347_MONOMER, MetaCyc_GHWB_1348_MONOMER, MetaCyc_GHWB_1705_MONOMER, str0400, MetaCyc_GHWB_449_MONOMER, MetaCyc_GHWB_1246_MONOMER

Subsystem: Fructose and mannose metabolism